Fatty acid biosynthesis in Desulforamulus reducens
Subsystem of 59610.0 (lanl/friendlyNets), a genome-scale metabolic model of Desulforamulus reducens. It holds 24 reactions and 9 genes.
The model file names no subsystems; reactions are grouped by the subsystem or pathway that their identifiers have in BiGG, VMH, KEGG or MetaCyc, so a group may be only a fragment of its pathway.

- (R)-3-Hydroxyoctanoyl-[acyl-carrier protein] ⇌ (2E)-Octenoyl-[acp] + H2O in the cytosol. (3R)-3-Hydroxybutanoyl-[acyl-carrier-protein] hydro-lyase (EC 2.3.1.85, 2.3.1.86, 4.2.1.58), encoded by ABO51605.1.
- (R)-3-Hydroxybutanoyl-[acyl-carrier protein] ⇌ But-2-enoyl-[acyl-carrier protein] + H2O in the cytosol. (3R)-3-Hydroxybutanoyl-[acyl-carrier-protein] hydro-lyase (EC 4.2.1.58), encoded by ABO51605.1.
- HMA ⇌ (2E)-Tetradecenoyl-[acp] + H2O in the cytosol. (3R)-3-Hydroxypalmitoyl-[acyl-carrier-protein] hydro-lyase (EC 2.3.1.85, 2.3.1.86, 4.2.1.59), encoded by ABO51605.1.
- R-3-hydroxypalmitoyl-acyl-carrierprotein- + NADP ⇌ 3-oxohexadecanoyl-acp + NADPH in the cytosol. (3R)-3-Hydroxypalmitoyl-[acyl-carrier-protein]:NADP+ oxidoreductase (EC 1.1.1.100, 2.3.1.85, 2.3.1.86), encoded by ABO50589.1.
- D-3-Hydroxydodecanoyl-[acp] + NADP ⇌ NADPH + 3-oxododecanoyl-acp in the cytosol. (3R)-3-Hydroxydodecanoyl-[acyl-carrier-protein]:NADP+ oxidoreductase (EC 1.1.1.100, 2.3.1.85, 2.3.1.86), encoded by ABO50589.1.
- (R)-3-Hydroxydecanoyl-[acyl-carrier protein] + NADP ⇌ 3-oxodecanoyl-acp + NADPH + H+ in the cytosol. (3R)-3-Hydroxydecanoyl-[acyl-carrier-protein]:NADP+ oxidoreductase (EC 1.1.1.100, 2.3.1.85, 2.3.1.86), encoded by ABO50589.1.
- D-3-Hydroxyhexanoyl-[acp] + NADP ⇌ NADPH + 3-Oxohexanoyl-[acp] in the cytosol. (3R)-3-Hydroxyhexanoyl-[acyl-carrier-protein]:NADP+ oxidoreductase (EC 1.1.1.100, 2.3.1.85, 2.3.1.86), encoded by ABO50589.1.
- D-3-Hydroxyhexanoyl-[acp] ⇌ (2E)-Hexenoyl-[acp] + H2O in the cytosol. (3R)-3-Hydroxybutanoyl-[acyl-carrier-protein] hydro-lyase (EC 2.3.1.85, 2.3.1.86, 4.2.1.58), encoded by ABO51605.1.
- NADP + (R)-3-Hydroxybutanoyl-[acyl-carrier protein] ⇌ NADPH + Acetoacetyl-ACP in the cytosol. (3R)-3-Hydroxybutanoyl-[acyl-carrier protein]:NADP+ oxidoreductase (EC 1.1.1.100, 2.3.1.85, 2.3.1.86), encoded by ABO50589.1.
- Palmitate + ATP + CoA → Palmitoyl-CoA + PPi + AMP + H+ in the cytosol. Palmitate:CoA ligase (AMP-forming) (EC 6.2.1.3), encoded by ABO51466.1.
- NADP + HMA ⇌ NADPH + 3-oxotetradecanoyl-acp in the cytosol. (3R)-3-Hydroxytetradecanoyl-[acyl-carrier-protein]:NADP+ oxidoreductase (EC 1.1.1.100, 2.3.1.85, 2.3.1.86), encoded by ABO50589.1.
- D-3-Hydroxydodecanoyl-[acp] ⇌ (2E)-Dodecenoyl-[acp] + H2O in the cytosol. (3R)-3-Hydroxybutanoyl-[acyl-carrier-protein] hydro-lyase (EC 2.3.1.85, 2.3.1.86, 4.2.1.58), encoded by ABO51605.1.
- ATP + Acetyl-CoA + H2CO3 → ADP + Phosphate + H+ + Malonyl-CoA in the cytosol. Acetyl-CoA:carbon-dioxide ligase (ADP-forming) (EC 6.4.1.2), encoded by ABO50824.1 or ABO50825.1.
- H+ + Malonyl-CoA + ACP ⇌ CoA + Malonyl-acyl-carrierprotein- in the cytosol. Malonyl-CoA:[acyl-carrier-protein] S-malonyltransferase (EC 2.3.1.39, 2.3.1.85, 2.3.1.86), encoded by ABO50590.1 or ABO50588.1.
- Butyryl-ACP + Malonyl-acyl-carrierprotein- → 3-Oxohexanoyl-[acp] + CO2 + ACP in the cytosol. butyryl-[acyl-carrier protein]:malonyl-[acyl-carrier-protein] C-acyltransferase (decarboxylating) (EC 2.3.1.179, 2.3.1.180, 2.3.1.41), encoded by ABO50587.1.
- Acetyl-CoA + ACP ⇌ CoA + Acetyl-ACP in the cytosol. acetyl-CoA:[acyl-carrier-protein] S-acetyltransferase (EC 2.3.1.179, 2.3.1.180, 2.3.1.38), encoded by ABO50588.1.
- Acetyl-ACP + Malonyl-acyl-carrierprotein- → CO2 + Acetoacetyl-ACP + ACP in the cytosol. Acyl-[acyl-carrier-protein]:malonyl-[acyl-carrier-protein] C-acyltransferase (decarboxylating) (EC 2.3.1.179, 2.3.1.180, 2.3.1.41), encoded by ABO50587.1.
- Hexanoyl-ACP + H+ + Malonyl-acyl-carrierprotein- → 3-oxooctanoyl-acp + CO2 + ACP in the cytosol. hexanoyl-[acyl-carrier protein]:malonyl-[acyl-carrier-protein] C-acyltransferase (decarboxylating) (EC 2.3.1.179, 2.3.1.180, 2.3.1.41), encoded by ABO50587.1.
- NADP + (R)-3-Hydroxyoctanoyl-[acyl-carrier protein] ⇌ NADPH + H+ + 3-oxooctanoyl-acp in the cytosol. (3R)-3-Hydroxyoctanoyl-[acyl-carrier-protein]:NADP+ oxidoreductase (EC 1.1.1.100, 2.3.1.85, 2.3.1.86), encoded by ABO50589.1.
- Acetyl-CoA + Malonyl-acyl-carrierprotein- → Acetoacetyl-ACP + CoA + CO2 in the cytosol. FabH (EC 2.3.1.180), encoded by ABO50592.1.
- Decanoyl-ACP + Malonyl-acyl-carrierprotein- → 3-oxododecanoyl-acp + CO2 + ACP in the cytosol. Decanoyl-[acyl-carrier protein]:malonyl-[acyl-carrier-protein] C-acyltransferase (decarboxylating) (EC 2.3.1.179, 2.3.1.180, 2.3.1.41), encoded by ABO50587.1.
- Dodecanoyl-ACP + Malonyl-acyl-carrierprotein- → 3-oxotetradecanoyl-acp + CO2 + ACP in the cytosol. dodecanoyl-[acyl-carrier-protein]:malonyl-[acyl-carrier-protein] C-acyltransferase (decarboxylating) (EC 2.3.1.179, 2.3.1.180, 2.3.1.41), encoded by ABO50587.1.
- Myristoyl-ACP + Malonyl-acyl-carrierprotein- → CO2 + 3-oxohexadecanoyl-acp + ACP in the cytosol. Tetradecanoyl-[acyl-carrier protein]:malonyl-[acyl-carrier-protein] C-acyltransferase (decarboxylating) (EC 2.3.1.179, 2.3.1.180, 2.3.1.41), encoded by ABO50587.1.
- Octanoyl-ACP + Malonyl-acyl-carrierprotein- → CO2 + 3-oxodecanoyl-acp + ACP in the cytosol. Octanoyl-[acyl-carrier protein]:malonyl-[acyl-carrier-protein] C-acyltransferase (decarboxylating) (EC 2.3.1.179, 2.3.1.180, 2.3.1.41), encoded by ABO50587.1.